Clostridium_innocuum_HFG2 (aitorres2/Analysis-of-Metabolic-Interactions-in-a-Synthetic-Consortium-Including-Butyrogenic-Gut-Microbes): mevalonate pathway II (archaea)
Organism: [Clostridium] innocuum
5 reactions and 5 genes.

1. Acetyl-CoA:acetyl-CoA C-acetyltransferase, EC 2.3.1.16, 2.3.1.9
   2 Acetyl-CoA <=> CoA + Acetoacetyl-CoA  (cytosol)
   Genes: contig_5_39092_40297 or contig_5_40509_41696

2. Isopentenyl-diphosphate delta3-delta2-isomerase, EC 5.3.3.2
   Isopentenyldiphosphate <=> DMAPP  (cytosol)

3. butanoyl-CoA:acetyl-CoA C-butanoyltransferase, EC 2.3.1.9, 2.3.1.16
   Acetyl-CoA + Butyryl-CoA <=> CoA + 3-Oxohexanoyl-CoA  (cytosol)
   Genes: contig_5_40512_41693 or contig_5_39095_40291

4. (R)-Mevalonate:NADP+ oxidoreductase (CoA acylating), EC 1.1.1.34
   2 H+ + 2 NADPH + HMG-CoA => 2 NADP + CoA + Mevalonic acid  (cytosol)
   Genes: contig_5_39092_40294 or contig_5_40512_41693

5. Isopentenyl phosphate isomerase, EC 5.3.3.2
   Isopentenyl phosphate <=> DMAP  (cytosol)

Genes: contig_5_39092_40297, contig_5_40509_41696, contig_5_40512_41693, contig_5_39095_40291, contig_5_39092_40294